One subsystem of Staphylococcus_aureus_RF122_SEED_model (yw595/SEED), a genome-scale metabolic model of Staphylococcus aureus RF122: 3 reactions and 1 gene.

reaction | equation | compartment | EC | gene rule | PMID
1D-myo-Inositol 3-phosphate phosphahydrolase | H2O + Inositol 3-phosphate -> Phosphate + H+ + L-Inositol | cytosol | 3.1.3.25 | peg.1136 | -
myo-Inositol 1-phosphate phosphahydrolase | H2O + Inositol 1-phosphate -> Phosphate + H+ + L-Inositol | cytosol | 3.1.3.25 | peg.1136 | -
myo-Inositol 4-phosphate phosphahydrolase | H2O + Inositol 4-phosphate -> Phosphate + H+ + L-Inositol | cytosol | 3.1.3.25 | peg.1136 | -

Subsystem: Inositol catabolism